Pentose and glucuronate interconversions in Stackebrandtia nassauensis DSM 44728
Subsystem of KBase model GCF_000024545.1, a genome-scale metabolic model of Stackebrandtia nassauensis DSM 44728. It holds 10 reactions and 11 genes.
The model file names no subsystems; reactions are grouped by the subsystem or pathway that their identifiers have in BiGG, VMH, KEGG or MetaCyc, so a group may be only a fragment of its pathway.

1. ATP:D-ribulose 5-phosphotransferase, EC 2.7.1.16, 2.7.1.47
   ATP + D-Ribulose <-> ADP + H+ + D-Ribulose5-phosphate  (cytosol)
   Genes: SNAS_RS14220

2. D-xylose aldose-ketose-isomerase, EC 5.3.1.5
   Xylose <-> D-Lyxulose  (cytosol)
   Genes: SNAS_RS16045

3. ATP:D-xylulose 5-phosphotransferase, EC 2.7.1.17
   ATP + D-Lyxulose <-> ADP + H+ + D-Xylulose5-phosphate  (cytosol)
   Genes: SNAS_RS20050 and SNAS_RS20070 and SNAS_RS16040

4. L-ribulose-5-phosphate 4-epimerase, EC 5.1.3.4
   L-ribulose-5-phosphate <-> D-Xylulose5-phosphate  (cytosol)
   Genes: SNAS_RS14225

5. UTP:alpha-D-glucose-1-phosphate uridylyltransferase, EC 2.7.7.9
   UTP + Glucose-1-phosphate <-> PPi + UDP-glucose  (cytosol)
   Genes: SNAS_RS31275

6. 2,5-dioxopentanoate:NADP+ 5-oxidoreductase, EC 1.2.1.26, 1.2.1.3
   H2O + NADP + 2,5-Dioxopentanoate -> NADPH + 2-Oxoglutarate + 2 H+  (cytosol)
   Genes: SNAS_RS20285

7. ATP:L-xylulose 1-phosphotransferase, EC 2.7.1.5
   ATP + L-Lyxulose <-> ADP + H+ + L-Xylulose 1-phosphate  (cytosol)
   Genes: SNAS_RS18265

8. L-Arabitol:NADP+ 1-oxidoreductase, EC 1.1.1.21
   NADP + L-Lyxitol <-> NADPH + H+ + L-Arabinose  (cytosol)
   Genes: SNAS_RS08485

9. L-Arabinose aldose-ketose-isomerase, EC 5.3.1.4
   L-Arabinose <-> L-Ribulose  (cytosol)
   Genes: SNAS_RS14230

10. ATP:L-ribulose 5-phosphotransferase, EC 2.7.1.16
   ATP + L-Ribulose <-> ADP + H+ + L-ribulose-5-phosphate  (cytosol)
   Genes: SNAS_RS14220